Glycine, serine and threonine metabolism in Ralstonia pickettii (strain 12D)
Subsystem of Path2Models BMID000000141290, a genome-scale metabolic model of Ralstonia pickettii (strain 12D). It holds 35 reactions and 60 genes.
The model assigns no subsystems; reactions are grouped by the KEGG pathway of their KEGG reaction, so a group may be only a fragment of its pathway. Arrows are two-way because the pipeline did not curate directions.

1. ATP:L-aspartate 4-phosphotransferase, EC 2.7.2.4
   ATP + L-aspartate(1-) <-> 4-phosphonato-L-aspartic acid(2-) + ADP  (intracellular)
   Genes: Rpic12D_1106 or MetaCyc_GH9Y_1121_MONOMER
   KEGG R00480

2. L-Aspartate-4-semialdehyde:NADP+ oxidoreductase (phosphorylating), EC 1.2.1.11
   H(+) + 4-phosphonato-L-aspartic acid(2-) + NADPH <-> L-aspartate 4-semialdehyde + NADP(+) + phosphate  (intracellular)
   Genes: Rpic12D_1817 or MetaCyc_GH9Y_1850_MONOMER
   KEGG R02291

3. L-Homoserine:NAD+ oxidoreductase, EC 1.1.1.3
   H(+) + NADH(2-) + L-aspartate 4-semialdehyde <-> L-homoserine zwitterion + NAD(+)  (intracellular)
   Genes: Rpic12D_1263
   KEGG R01773

4. ATP:L-homoserine O-phosphotransferase, EC 2.7.1.39
   H(+) + O-phosphonato-L-homoserine(2-) + ADP <-> ATP + L-homoserine zwitterion  (intracellular)
   Genes: Rpic12D_2045 or MetaCyc_GH9Y_2083_MONOMER
   KEGG R01771

5. L-homoserine:NADP+ oxidoreductase, EC 1.1.1.3
   H(+) + L-aspartate 4-semialdehyde + NADPH <-> L-homoserine zwitterion + NADP(+)  (intracellular)
   Genes: Rpic12D_1263 or MetaCyc_GH9Y_1285_MONOMER
   KEGG R01775

6. D-Glycerate:NADP+ 2-oxidoreductase, EC 1.1.1.79, 1.1.1.81, 1.1.1.92
   H(+) + 3-hydroxypyruvate + NADPH <-> D-glycerate + NADP(+)  (intracellular)
   Genes: Rpic12D_0122 or Rpic12D_0377 or Rpic12D_3154 or MetaCyc_GH9Y_378_MONOMER or MetaCyc_GH9Y_3214_MONOMER
   KEGG R01392

7. D-Glycerate:NAD+ 2-oxidoreductase, EC 1.1.1.26, 1.1.1.29, 1.1.1.79, 1.1.1.81
   H(+) + NADH(2-) + 3-hydroxypyruvate <-> D-glycerate + NAD(+)  (intracellular)
   Genes: Rpic12D_0122 or Rpic12D_0377 or Rpic12D_3154
   KEGG R01388

8. ATP:(R)-glycerate 2-phosphotransferase, EC 2.7.1.165, 2.7.1.31
   H(+) + 2-phospho-D-glycerate + ADP <-> D-glycerate + ATP  (intracellular)
   Genes: MetaCyc_GH9Y_3214_MONOMER
   KEGG R08572

9. ATP:(R)-glycerate 3-phosphotransferase, EC 2.7.1.31
   H(+) + 3-phospho-D-glycerate + ADP <-> D-glycerate + ATP  (intracellular)
   Genes: MetaCyc_GH9Y_3214_MONOMER
   KEGG R01514

10. 3-Phospho-D-glycerate:NAD+ 2-oxidoreductase, EC 1.1.1.95
   H(+) + NADH(2-) + 3-phospho-hydroxypyruvate <-> 3-phospho-D-glycerate + NAD(+)  (intracellular)
   Genes: Rpic12D_3417 or Rpic12D_4097
   KEGG R01513

11. 2-Phospho-D-glycerate 2,3-phosphomutase, EC 5.4.2.1, 5.4.2.4
   3-phospho-D-glycerate <-> 2-phospho-D-glycerate  (intracellular)
   Genes: Rpic12D_0228 or Rpic12D_0389 or Rpic12D_1846 or MetaCyc_GH9Y_3698_MONOMER or MetaCyc_GH9Y_391_MONOMER or MetaCyc_GH9Y_1879_MONOMER or MetaCyc_GH9Y_228_MONOMER
   KEGG R01518

12. dihydrolipoylprotein:NAD+ oxidoreductase, EC 1.8.1.4
   H(+) + NADH(2-) + lipoylprotein <-> dihydrolipoylprotein + NAD(+)  (intracellular)
   Genes: Rpic12D_1192 or Rpic12D_1616
   KEGG R03815

13. S-aminomethyldihydrolipoylprotein:(6S)-tetrahydrofolate aminomethyltransferase (ammonia-forming), EC 2.1.2.10
   NH4(+) + dihydrolipoylprotein + (6R)-5,10-methylenetetrahydrofolate <-> (6S)-5,6,7,8-tetrahydrofolate + S(8)-aminomethyldihydrolipoylprotein  (intracellular)
   Genes: Rpic12D_3160 or Rpic12D_0722
   KEGG R04125

14. glycine:lipoylprotein oxidoreductase (decarboxylating and acceptor-aminomethylating), EC 1.4.4.2
   CO(2) + S(8)-aminomethyldihydrolipoylprotein <-> glycine + lipoylprotein  (intracellular)
   Genes: Rpic12D_3162
   KEGG R03425

15. L-Allothreonine acetaldehyde-lyase, EC 4.1.2.48, 4.1.2.49, 4.1.2.5
   glycine + acetaldehyde <-> L-allothreonine zwitterion  (intracellular)
   Genes: Rpic12D_0824
   KEGG R06171

16. 5,10-Methylenetetrahydrofolate:glycine hydroxymethyltransferase, EC 2.1.2.1
   (6R)-5,10-methylenetetrahydrofolate + H2O + glycine <-> L-serine + (6S)-5,6,7,8-tetrahydrofolate  (intracellular)
   Genes: Rpic12D_0722 or Rpic12D_3160 or MetaCyc_GH9Y_725_MONOMER
   KEGG R00945

17. O-phospho-L-serine phosphohydrolase, EC 3.1.3.2, 3.1.3.26, 3.1.3.3, 3.1.3.8
   H2O + O-phospho-L-serine <-> L-serine + phosphate  (intracellular)
   Genes: Rpic12D_1577 or MetaCyc_GH9Y_1602_MONOMER
   KEGG R00582

18. L-serine ammonia-lyase, EC 4.2.1.13, 4.3.1.15, 4.3.1.17, 4.3.1.19
   NH4(+) + pyruvate <-> L-serine  (intracellular)
   Genes: Rpic12D_3164 or Rpic12D_0340 or Rpic12D_0890 or Rpic12D_4113 or MetaCyc_GH9Y_3224_MONOMER
   KEGG R00220

19. CDP-diacylglycerol:L-serine 3-phosphatidyltransferase, EC 2.7.8.8
   H(+) + CMP + 3-sn-phosphatidyl-L-serine <-> a CDP-diacylglycerol + L-serine  (intracellular)
   Genes: Rpic12D_1901 or MetaCyc_GH9Y_1935_MONOMER
   KEGG R01800

20. L-serine hydro-lyase [adding 1-C-(indol-3-yl)glycerol 3-phosphate; L-tryptophan and glyceraldehyde-3-phosphate-forming], EC 4.2.1.20
   H2O + D-glyceraldehyde 3-phosphate + L-tryptophan zwitterion <-> L-serine + (1S,2R)-1-C-(indol-3-yl)glycerol 3-phosphate(2-)  (intracellular)
   Genes: Rpic12D_1811 or Rpic12D_1813 or MetaCyc_GH9Y_1846_MONOMER or MetaCyc_GH9Y_1844_MONOMER
   KEGG R02722

21. L-Serine:glyoxylate aminotransferase, EC 2.6.1.45
   L-serine + glyoxylate <-> glycine + 3-hydroxypyruvate  (intracellular)
   Genes: Rpic12D_0722
   KEGG R00588

22. L-threonine acetaldehyde-lyase (glycine-forming), EC 4.1.2.48, 4.1.2.5
   glycine + acetaldehyde <-> L-threonine zwitterion  (intracellular)
   Genes: Rpic12D_0824 or MetaCyc_GH9Y_830_MONOMER
   KEGG R00751

23. L-threonine ammonia-lyase (2-oxobutanoate-forming), EC 4.3.1.19
   NH4(+) + 2-oxobutanoate <-> L-threonine zwitterion  (intracellular)
   Genes: Rpic12D_0340 or Rpic12D_0890 or Rpic12D_4113 or MetaCyc_GH9Y_4176_MONOMER or MetaCyc_GH9Y_341_MONOMER
   KEGG R00996

24. O-phospho-L-homoserine phosphate-lyase (adding water;L-threonine-forming), EC 4.2.3.1, 4.2.99.2
   O-phosphonato-L-homoserine(2-) + H2O <-> L-threonine zwitterion + phosphate  (intracellular)
   Genes: Rpic12D_1264 or MetaCyc_GH9Y_1286_MONOMER
   KEGG R01466

25. L-threonine:NAD+ oxidoreductase, EC 1.1.1.103
   2 H(+) + NADH(2-) + L-2-amino-3-oxobutanoate <-> L-threonine zwitterion + NAD(+)  (intracellular)
   Genes: MetaCyc_GH9Y_3831_MONOMER
   KEGG R01465

26. R08557, EC 1.1.1.-, 1.1.1.1, 1.1.99.1
   H(+) + NADH(2-) + betaine aldehyde <-> NAD(+) + choline  (intracellular)
   Genes: Rpic12D_3214
   KEGG R08557

27. choline:acceptor 1-oxidoreductase, EC 1.1.99.1
   choline + an oxidized electron acceptor <-> AH2 + betaine aldehyde  (intracellular)
   Genes: Rpic12D_3214
   KEGG R01025

28. R08558, EC 1.1.1.-, 1.1.1.1
   H(+) + betaine aldehyde + NADPH <-> NADP(+) + choline  (intracellular)
   Genes: Rpic12D_3214
   KEGG R08558

29. Acetyl-CoA:glycine C-acetyltransferase, EC 2.3.1.29, 2.3.1.37
   H(+) + CoA + L-2-amino-3-oxobutanoate <-> acetyl-CoA(4-) + glycine  (intracellular)
   Genes: Rpic12D_3770 or MetaCyc_GH9Y_3832_MONOMER
   KEGG R00371

30. L-serine hydro-lyase (adding homocysteine; L-cystathionine-forming), EC 4.2.1.22
   H2O + L-cystathionine dizwitterion <-> homocysteine zwitterion + L-serine  (intracellular)
   Genes: MetaCyc_GH9Y_865_MONOMER
   KEGG R01290

31. Trimethylaminoacetate:L-homosysteine S-methyltransferase, EC 2.1.1.5
   homocysteine zwitterion + betaine <-> N,N-dimethylglycine zwitterion + L-methionine zwitterion  (intracellular)
   Genes: Rpic12D_0155 or Rpic12D_0156 or Rpic12D_3470
   KEGG R02821

32. 3-Phosphoserine:2-oxoglutarate aminotransferase, EC 2.6.1.52
   2-oxoglutarate + O-phospho-L-serine <-> 3-phospho-hydroxypyruvate + L-glutamate  (intracellular)
   Genes: Rpic12D_0844 or MetaCyc_GH9Y_851_MONOMER
   KEGG R04173

33. L-cystathionine cysteine-lyase (deaminating; 2-oxobutanoate-forming), EC 4.4.1.1
   H2O + L-cystathionine dizwitterion <-> NH4(+) + 2-oxobutanoate + L-cysteine zwitterion  (intracellular)
   Genes: MetaCyc_GH9Y_865_MONOMER
   KEGG R01001

34. D-serine ammonia-lyase, EC 4.3.1.18
   NH4(+) + pyruvate <-> D-serine zwitterion  (intracellular)
   Genes: Rpic12D_4307
   KEGG R00221

35. aminoacetone:oxygen oxidoreductase(deaminating), EC 1.4.3.21, 1.4.3.4
   NH4(+) + hydrogen peroxide + methylglyoxal <-> ammonioacetone + H2O + dioxygen  (intracellular)
   Genes: Rpic12D_4441 or Rpic12D_4452
   KEGG R02529

Genes: Rpic12D_0228, Rpic12D_0389, Rpic12D_1846, MetaCyc_GH9Y_3698_MONOMER, MetaCyc_GH9Y_391_MONOMER, MetaCyc_GH9Y_1879_MONOMER, MetaCyc_GH9Y_228_MONOMER, Rpic12D_3214, Rpic12D_3417, Rpic12D_4097, Rpic12D_0824, Rpic12D_1106, MetaCyc_GH9Y_1121_MONOMER, Rpic12D_0844, MetaCyc_GH9Y_851_MONOMER, Rpic12D_1577, MetaCyc_GH9Y_1602_MONOMER, Rpic12D_0722, Rpic12D_3160, MetaCyc_GH9Y_725_MONOMER, Rpic12D_0340, Rpic12D_0890, Rpic12D_4113, MetaCyc_GH9Y_4176_MONOMER, MetaCyc_GH9Y_341_MONOMER, MetaCyc_GH9Y_830_MONOMER, Rpic12D_1264, MetaCyc_GH9Y_1286_MONOMER, Rpic12D_3770, MetaCyc_GH9Y_3832_MONOMER, Rpic12D_1817, MetaCyc_GH9Y_1850_MONOMER, Rpic12D_3164, MetaCyc_GH9Y_3224_MONOMER, Rpic12D_2045, MetaCyc_GH9Y_2083_MONOMER, Rpic12D_3162, Rpic12D_1263, MetaCyc_GH9Y_1285_MONOMER, Rpic12D_4307, Rpic12D_4441, Rpic12D_4452, Rpic12D_0122, Rpic12D_0377, Rpic12D_3154, MetaCyc_GH9Y_378_MONOMER, MetaCyc_GH9Y_3214_MONOMER, Rpic12D_1192, Rpic12D_1616, Rpic12D_1901, MetaCyc_GH9Y_1935_MONOMER, Rpic12D_1811, Rpic12D_1813, MetaCyc_GH9Y_1846_MONOMER, MetaCyc_GH9Y_1844_MONOMER, Rpic12D_0155, Rpic12D_0156, Rpic12D_3470, MetaCyc_GH9Y_865_MONOMER, MetaCyc_GH9Y_3831_MONOMER